Glutamate metabolism in an organism or community that the file does not name
Subsystem of ModelinRefCondition_pre5 (SystemsBioinformatics/cbmpy), a genome-scale metabolic model of an organism or community that the file does not name. It holds 6 reactions.
The model file names no subsystems; reactions are grouped by the subsystem or pathway that their identifiers have in BiGG, VMH, KEGG or MetaCyc, so a group may be only a fragment of its pathway.

1. Glutamate Decarboxylase, EC 4.1.1.15
   H+ + L-Glutamate → CO2 + 4-Aminobutanoate  (cytosol)

2. glutamate dehydrogenase (NADP), EC 1.4.1.13, 1.4.1.3, 1.4.1.4
   H2O + NADP+ + L-Glutamate ⇌ H+ + NADPH + 2-Oxoglutarate + Ammonium  (cytosol)

3. glutamate synthase (NADH2), EC 1.4.1.14
   H+ + NADH + 2-Oxoglutarate + L-Glutamine → NAD+ + 2 L-Glutamate  (cytosol)

4. glutamine synthetase, EC 6.3.1.2
   ATP + L-Glutamate + Ammonium → ADP + H+ + Phosphate + L-Glutamine  (cytosol)

5. glutaminase, EC 1.4.1.13, 1.4.7.1, 3.5.1.2
   H2O + L-Glutamine → L-Glutamate + Ammonium  (cytosol)

6. glutamyl-tRNA(Gln) amidotransferase, EC 6.3.5.7
   ATP + H2O + L-Glutamine + L-Glutamyl-tRNA(Gln) → ADP + H+ + Phosphate + L-Glutamate + L-Glutaminyl-tRNA(Gln)  (cytosol)